Organism: Bos taurus
Category: Metabolic

## Reactions and transport
1. NADH + Dihydroxyacetone phosphate + Hydrogen Ion => NAD + Glycerol 3-phosphate; enzyme: Glycerol-3-phosphate dehydrogenase [NAD(+)], cytoplasmic (GPD1)
2. Arachidonyl-CoA + Glycerol 3-phosphate => Coenzyme A + LPA(20:4(5Z,8Z,11Z,14Z)/0:0); enzyme: Dihydroxyacetone phosphate acyltransferase (GNPAT)
3. Transport: LPA(20:4(5Z,8Z,11Z,14Z)/0:0) [Mitochondrial Outer Membrane] => LPA(20:4(5Z,8Z,11Z,14Z)/0:0) [Endoplasmic Reticulum Membrane]
4. Osbondoyl-CoA + LPA(20:4(5Z,8Z,11Z,14Z)/0:0) => Coenzyme A + PA(20:4(5Z,8Z,11Z,14Z)/22:5(4Z,7Z,10Z,13Z,16Z)); enzyme: 1-acyl-sn-glycerol-3-phosphate acyltransferase alpha (AGPAT1)
5. Water + PA(20:4(5Z,8Z,11Z,14Z)/22:5(4Z,7Z,10Z,13Z,16Z)) => DG(20:4(5Z,8Z,11Z,14Z)/22:5(4Z,7Z,10Z,13Z,16Z)/0:0) + Phosphate; enzyme: Lipin 1 (LPIN1)
6. Docosahexaenoyl-CoA + DG(20:4(5Z,8Z,11Z,14Z)/22:5(4Z,7Z,10Z,13Z,16Z)/0:0) => Coenzyme A + TG(20:4(5Z,8Z,11Z,14Z)/22:5(4Z,7Z,10Z,13Z,16Z)/22:6(4Z,7Z,10Z,13Z,16Z,19Z)); enzyme: Diacylglycerol O-acyltransferase 1 (DGAT1)

## Linked pathways
Glycolysis via Dihydroxyacetone phosphate

## Proteins
Glycerol-3-phosphate dehydrogenase [NAD(+)], cytoplasmic (GPD1, Q5EA88); Dihydroxyacetone phosphate acyltransferase (GNPAT, A4IF87); Lipin 1 (LPIN1, E1BPE8); Diacylglycerol O-acyltransferase 1 (DGAT1, Q8MK44); 1-acyl-sn-glycerol-3-phosphate acyltransferase alpha (AGPAT1, Q95JH2)

## Metabolites
Arachidonyl-CoA; Coenzyme A; DG(20:4(5Z,8Z,11Z,14Z)/22:5(4Z,7Z,10Z,13Z,16Z)/0:0); Dihydroxyacetone phosphate; Docosahexaenoyl-CoA; Glycerol 3-phosphate; Hydrogen Ion; LPA(20:4(5Z,8Z,11Z,14Z)/0:0); NAD; NADH; Osbondoyl-CoA; PA(20:4(5Z,8Z,11Z,14Z)/22:5(4Z,7Z,10Z,13Z,16Z)); Phosphate; TG(20:4(5Z,8Z,11Z,14Z)/22:5(4Z,7Z,10Z,13Z,16Z)/22:6(4Z,7Z,10Z,13Z,16Z,19Z)); Water

## Description
A triglyceride (TG, triacylglycerol, TAG, or triacylglyceride) is an ester derived from glycerol and three fatty acids. Triglycerides are the main constituents of body fat in humans and other animals, as well as vegetable fat. They are also present in the blood to enable the bidirectional transference of adipose fat and blood glucose from the liver, and are a major component of human skin oils (Wikipedia). De novo biosynthesis of triglycerides is also known as the phosphatidic acid pathway, and it is mainly associated with the liver and adipose tissue. All membrane-localized enzymes are coloured dark green in the image. First, dihydroxyacetone phosphate (or glycerone phosphate) from glycolysis is used by the cytosolic enzyme glycerol-3-phosphate dehydrogenase [NAD(+)] to synthesize sn-glycerol 3-phosphate. Second, the mitochondrial outer membrane enzyme glycerol-3-phosphate acyltransferase esterifies an acyl-group to the sn-1 position of sn-glycerol 3-phosphate to form 1-acyl-sn-glycerol 3-phosphate (lysophosphatidic acid or LPA). The next three steps are localized to the endoplasmic reticulum membrane. The enzyme 1-acyl-sn-glycerol-3-phosphate acyltransferase converts LPA into phosphatidic acid (1,2-diacyl-sn-glycerol 3-phosphate) by esterifying an acyl-group to the sn-2 position of the glycerol backbone. Next, magnesium-dependent phosphatidate phosphatase catalyzes the conversion of phosphatidic acid into diacylglycerol. Last, the enzyme diacylglycerol O-acyltransferase synthesizes triacylglycerol from diacylglycerol and a fatty acyl-CoA.

Pathway: De Novo Triacylglycerol Biosynthesis TG(20:4(5Z,8Z,11Z,14Z)/22:5(4Z,7Z,10Z,13Z,16Z)/22:6(4Z,7Z,10Z,13Z,16Z,19Z)) (SMP0076852, PW077868)